One subsystem of Lactobacillus plantarum strain FlyG10.1.5 (Tjmoutinho/Lactobacillus), a genome-scale metabolic model of Lactiplantibacillus plantarum: 13 reactions and 19 genes.
The model file names no subsystems; reactions are grouped by the subsystem or pathway that their identifiers have in BiGG, VMH, KEGG or MetaCyc, so a group may be only a fragment of its pathway.

reaction | equation | compartment | EC | gene rule | PMID
Xylitol:NAD+ 2-oxidoreductase (D-xylulose-forming) | NAD + Xylitol ⇌ NADH + H+ + D-Lyxulose | cytosol | 1.1.1.9 | 1590_._607_._peg_._1431 | -
D-xylose aldose-ketose-isomerase | Xylose ⇌ D-Lyxulose | cytosol | 5.3.1.5 | 1590_._607_._peg_._3247 | -
ATP:D-ribulose 5-phosphotransferase | ATP + D-Ribulose ⇌ ADP + H+ + D-Ribulose5-phosphate | cytosol | 2.7.1.16, 2.7.1.47 | 1590_._607_._peg_._2230 or 1590_._607_._peg_._238 | -
UTP:alpha-D-glucose-1-phosphate uridylyltransferase | UTP + Glucose-1-phosphate ⇌ PPi + UDP-glucose | cytosol | 2.7.7.9 | 1590_._607_._peg_._599 or 1590_._607_._peg_._600 | -
rxn05122 | H2O + Digalacturonate ⇌ 2 D-Galacturonate | cytosol | 3.2.1.67 | 1590_._607_._peg_._384 | -
2-Dehydro-3-deoxy-D-gluconate:NAD+ 5-oxidoreductase | NAD + 2-keto-3-deoxygluconate ⇌ NADH + H+ + 2,5-Diketo-3-deoxy-D-gluconate | cytosol | 1.1.1.125, 1.1.1.127 | 1590_._607_._peg_._2174 or 1590_._607_._peg_._2174 | -
ATP:L-xylulose 1-phosphotransferase | ATP + L-Lyxulose ⇌ ADP + H+ + L-Xylulose 1-phosphate | cytosol | 2.7.1.5 | 1590_._607_._peg_._2257 | -
L-xylulose 1-phosphate glycolaldehyde-lyase (glycerone-phosphate-forming) | L-Xylulose 1-phosphate ⇌ Glycerone-phosphate + Glycolaldehyde | cytosol | 4.1.2.19 | 1590_._607_._peg_._2225 or 1590_._607_._peg_._2791 | -
L-Arabitol:NADP+ 1-oxidoreductase | NADP + L-Lyxitol ⇌ NADPH + H+ + L-Arabinose | cytosol | 1.1.1.21 | 1590_._607_._peg_._2081 or 1590_._607_._peg_._216 or 1590_._607_._peg_._3186 | -
L-Arabinose aldose-ketose-isomerase | L-Arabinose ⇌ L-Ribulose | cytosol | 5.3.1.4 | 1590_._607_._peg_._2228 or 1590_._607_._peg_._2456 | -
ATP:L-ribulose 5-phosphotransferase | ATP + L-Ribulose ⇌ ADP + H+ + L-ribulose-5-phosphate | cytosol | 2.7.1.16 | 1590_._607_._peg_._2230 | -
L-ribulose-5-phosphate 4-epimerase | L-ribulose-5-phosphate ⇌ D-Xylulose5-phosphate | cytosol | 5.1.3.4 | 1590_._607_._peg_._2229 | -
L-ribulose-5-phosphate 3-epimerase | L-ribulose-5-phosphate ⇌ L-Xylulose 5-phosphate | cytosol | 5.-.-.-, 5.1.3.1, 5.1.3.22 | 1590_._607_._peg_._2161 or 1590_._607_._peg_._526 | -

Genes: 1590_._607_._peg_._1431, 1590_._607_._peg_._2229, 1590_._607_._peg_._2230, 1590_._607_._peg_._238, 1590_._607_._peg_._2228, 1590_._607_._peg_._2456, 1590_._607_._peg_._3247, 1590_._607_._peg_._599, 1590_._607_._peg_._600, 1590_._607_._peg_._384, 1590_._607_._peg_._2174, 1590_._607_._peg_._2257, 1590_._607_._peg_._2161, 1590_._607_._peg_._526, 1590_._607_._peg_._2081, 1590_._607_._peg_._216, 1590_._607_._peg_._3186, 1590_._607_._peg_._2225, 1590_._607_._peg_._2791

Subsystem: Pentose and glucuronate interconversions